Arginine and proline metabolism in Bacteroides ovatus
Subsystem of 1912894.3 (emmamglass/ProbioticsAndWomensHealth), a genome-scale metabolic model of Bacteroides ovatus. It holds 28 reactions and 30 genes.
The model file names no subsystems; reactions are grouped by the subsystem or pathway that their identifiers have in BiGG, VMH, KEGG or MetaCyc, so a group may be only a fragment of its pathway.
Identifiers like boa:Bovatus_03663 are KEGG genes, often of other species, which seem to stand in for this genome's matching genes.

- N-Acetyl-L-citrulline + H2O <=> Citrulline + Acetate in the cytosol. N-acetyl-L-citrulline amidohydrolase (EC 3.5.1.16), encoded by boa:Bovatus_03663.
- N-Acetylornithine + H2O <=> Ornithine + Acetate in the cytosol. 2-N-acetyl-L-ornithine amidohydrolase (EC 3.5.1.14, 3.5.1.16), encoded by boa:Bovatus_03663.
- H2O + L-Arginine <=> Urea + Ornithine in the cytosol. ARGINASE-RXN (EC 3.5.3.1), encoded by boa:Bovatus_00694.
- Ornithine => L-Proline + NH3 in the cytosol. L-Ornithine Ammonia-Lyase (Cyclizing; L-Proline-Forming) (EC 4.3.1.12), encoded by lib:E4T55_13080.
- L-Proline => D-Proline in the cytosol. Proline Racemase (EC 5.1.1.4), encoded by apra:G3A50_21160.
- NADP + L-Proline <=> 1-Pyrroline-5-carboxylate + NADPH + 2 H+ in the cytosol. 1-pyrroline-5-carboxylate reductase (EC 1.5.1.2), encoded by boa:Bovatus_03872 or boa:Bovatus_02632.
- NAD + L-Proline <=> NADH + 2 H+ + 1-Pyrroline-5-carboxylate in the cytosol. 1-pyrroline-5-carboxylate reductase (EC 1.5.1.2), encoded by boa:Bovatus_03872 or boa:Bovatus_02632.
- L-Arginine + H+ <=> Agmatine + CO2 in the cytosol. ARGDC (EC 4.1.1.19), encoded by boa:Bovatus_03531.
- H2O + Agmatine => N-Carbamoylputrescine + NH3 in the cytosol. AGMATINE-DEIMINASE-RXN (EC 3.5.3.12), encoded by boa:Bovatus_00772 or pact:CA264_11690.
- N-Carbamoylputrescine + H2O + 2 H+ => CO2 + NH3 + Putrescine in the cytosol. N-Carbamoylputrescine amidohydrolase (EC 3.5.1.53), encoded by boa:Bovatus_00773.
- Putrescine + Acetyl-CoA => N-Acetylputrescine + CoA + H+ in the cytosol. Acetyl-Coa:Putrescine N-Acetyltransferase (EC 2.3.1.57), encoded by mfa:Mfla_0941 or boa:Bovatus_00538.
- H2O + Agmatine => Urea + Putrescine in the cytosol. Agmatinase (EC 3.5.3.11), encoded by chy:CHY_0471.
- (2S,4R)-2-amino-4-hydroxypentanedioate + 2-Oxoglutarate <=> (2R)-2-hydroxy-4-oxopentanedioate + L-Glutamate in the cytosol. L-erythro-4-Hydroxyglutamate:2-oxoglutarate aminotransferase (EC 2.6.1.1, 2.6.1.23), encoded by metf:CFE53_03530 or boa:Bovatus_02396 or boa:Bovatus_01560.
- Acetyl-CoA + L-Glutamate => N-Acetyl-L-glutamate + CoA + H+ in the cytosol. Amino-Acid N-Acetyltransferase (EC 2.3.1.1), encoded by mac:MA_0239 or jab:VN23_14180.
- ATP + N-Acetyl-L-glutamate <=> ADP + n-acetylglutamyl-phosphate in the cytosol. ACETYLGLUTKIN-RXN (EC 2.7.2.8), encoded by boa:Bovatus_03532.
- n-acetylglutamyl-phosphate + NADPH + H+ <=> 2-Acetamido-5-oxopentanoate + NADP + Phosphate in the cytosol. N-Acetyl-G-Glutamyl-Phosphate Reductase, Irreversible, Mitochondrial (EC 1.2.1.38), encoded by boa:Bovatus_03874.
- 2-Oxoglutarate + N-Acetylornithine <=> L-Glutamate + 2-Acetamido-5-oxopentanoate in the cytosol. 2-N-acetyl-L-ornithine:2-oxoglutarate 5-aminotransferase (EC 2.6.1.11), encoded by boa:Bovatus_03873.
- ATP + L-Glutamate <=> ADP + L-Glutamyl 5-phosphate in the cytosol. ATP-L-glutamate 5-phosphotransferase (EC 2.7.2.11), encoded by boa:Bovatus_03825.
- L-Glutamyl 5-phosphate + NADPH + H+ => L-Glutamate5-semialdehyde + NADP + Phosphate in the cytosol. Glutamate-5-Semialdehyde Dehydrogenase, Glyoxysome (EC 1.2.1.41), encoded by boa:Bovatus_03822.
- (2S)-2-amino-5-[(3-aminopropyl)amino]pentanoate + H+ => Spermidine + CO2 in the cytosol. carboxyspermidine carboxy-lyase (spermidine-forming) (EC 4.1.1.-, 4.1.1.96), encoded by boa:Bovatus_00976.
- (2S)-2-amino-4-[(3-aminopropyl)amino]butanoate + H+ => Bis(3-aminopropyl)amine + CO2 in the cytosol. carboxynorspermidine carboxy-lyase (norspermidine-forming) (EC 4.1.1.-, 4.1.1.96), encoded by boa:Bovatus_00976.
- Creatinine + H2O + H+ <=> N-Methylhydantoin + NH3 in the cytosol. Creatinine iminohydrolase (EC 3.5.4.1, 3.5.4.21), encoded by loki:Lokiarch_40350.
- 4-Guanidinobutanamide + H2O => 4-Guanidinobutanoate + NH3 in the cytosol. 4-Guanidinobutanamide amidohydrolase (EC 3.5.1.4), encoded by lagg:B0E33_10030 or vei:Veis_0353.
- trans-4-Hydroxy-L-proline + NAD <=> 3-Hydroxy-L-1-pyrroline-5-carboxylate + NADH + 2 H+ in the cytosol. HPROa (EC 1.5.1.2), encoded by boa:Bovatus_03872 or boa:Bovatus_02632.
- NADP + trans-4-Hydroxy-L-proline <=> NADPH + 2 H+ + 3-Hydroxy-L-1-pyrroline-5-carboxylate in the cytosol. L-hydroxyproline dehydrogenase (NADP) (EC 1.5.1.2), encoded by boa:Bovatus_03872 or boa:Bovatus_02632.
- Allophanate + H2O + 3 H+ => 2 CO2 + 2 NH3 in the cytosol. Urea-1-carboxylate amidohydrolase (EC 3.5.1.54), encoded by ndp:E2C04_14660.
- N2-Succinyl-L-ornithine + Carbamoylphosphate => N-Succinyl-L-citrulline + Phosphate + H+ in the cytosol. carbamoyl-phosphate:N2-succinyl-L-ornithine carbamoyltransferase (EC 2.1.3.11), encoded by boa:Bovatus_03821.
- gamma-L-Glutamylputrescine + H2O + O2 => gamma-glutamyl-gamma-butyraldehyde + NH3 + H2O2 in the cytosol. rxn05124 (EC 1.4.3.-, 1.4.3.M3), encoded by bmar:HF888_00605.